Shikimate Pathway in an organism or community that the file does not name
Subsystem of Model Exported from COBRA Toolbox (emilpaulitz/PCM), a genome-scale metabolic model of an organism or community that the file does not name. It holds 16 reactions and 8 genes.

1. 5-O-(1-Carboxyvinyl)-3-phosphoshikimate phosphate-lyase (chorismate-forming), EC 4.2.3.5
   5-Enolpyruvyl-shikimate-3-phosphate + 12.5904 prot_G00197 -> Orthophosphate + Chorismate  (chloroplast)
   Genes: ATSah_0_1G44630

2. Phosphoenolpyruvate:D-erythrose-4-phosphate C-(1-carboxyvinyl)transferase (phosphate hydrolysing, 2-carboxy-2-oxoethyl-forming), EC 2.5.1.54
   H2O, water + Phosphoenolpyruvate + Erythrose 4-phosphate + 0.111225 prot_G00046 -> Orthophosphate + 3-Deoxy-D-arabino-heptulosonate-7-phosphate  (chloroplast)
   Genes: ATSah_0_1G30700

3. Phosphoenolpyruvate:D-erythrose-4-phosphate C-(1-carboxyvinyl)transferase (phosphate hydrolysing, 2-carboxy-2-oxoethyl-forming) (reversible), EC 2.5.1.54
   Orthophosphate + 3-Deoxy-D-arabino-heptulosonate-7-phosphate + 0.111225 prot_G00046 -> H2O, water + Phosphoenolpyruvate + Erythrose 4-phosphate  (chloroplast)
   Genes: ATSah_0_1G30700

4. Phosphoenolpyruvate:D-erythrose-4-phosphate C-(1-carboxyvinyl)transferase (phosphate hydrolysing, 2-carboxy-2-oxoethyl-forming), EC 2.5.1.54
   H2O, water + Phosphoenolpyruvate + Erythrose 4-phosphate + 0.106965 prot_G01097 -> Orthophosphate + 3-Deoxy-D-arabino-heptulosonate-7-phosphate  (chloroplast)
   Genes: ATSah_0_4G41800

5. Phosphoenolpyruvate:D-erythrose-4-phosphate C-(1-carboxyvinyl)transferase (phosphate hydrolysing, 2-carboxy-2-oxoethyl-forming) (reversible), EC 2.5.1.54
   Orthophosphate + 3-Deoxy-D-arabino-heptulosonate-7-phosphate + 0.106965 prot_G01097 -> H2O, water + Phosphoenolpyruvate + Erythrose 4-phosphate  (chloroplast)
   Genes: ATSah_0_4G41800

6. Phosphoenolpyruvate:D-erythrose-4-phosphate C-(1-carboxyvinyl)transferase (phosphate hydrolysing, 2-carboxy-2-oxoethyl-forming), EC 2.5.1.54
   H2O, water + Phosphoenolpyruvate + Erythrose 4-phosphate + 0.110253 prot_G01120 -> Orthophosphate + 3-Deoxy-D-arabino-heptulosonate-7-phosphate  (chloroplast)
   Genes: ATSah_0_4G48110

7. Phosphoenolpyruvate:D-erythrose-4-phosphate C-(1-carboxyvinyl)transferase (phosphate hydrolysing, 2-carboxy-2-oxoethyl-forming) (reversible), EC 2.5.1.54
   Orthophosphate + 3-Deoxy-D-arabino-heptulosonate-7-phosphate + 0.110253 prot_G01120 -> H2O, water + Phosphoenolpyruvate + Erythrose 4-phosphate  (chloroplast)
   Genes: ATSah_0_4G48110

8. 3-dehydroquinate hydro-lyase (reversible), EC 4.2.1.10
   H2O, water + 3-Dehydroshikimate + 0.0492168 prot_G00709 -> 3-Dehydroquinate  (chloroplast)
   Genes: ATSah_0_3G15620

9. 3-dehydroquinate hydro-lyase, EC 4.2.1.10
   3-Dehydroquinate + 0.0492168 prot_G00709 -> H2O, water + 3-Dehydroshikimate  (chloroplast)
   Genes: ATSah_0_3G15620

10. shikimate:NADP+ 3-oxidoreductase, EC 1.1.1.25, 1.1.1.282
   NADPH + H+, proton + 3-Dehydroshikimate + 0.0463745 prot_G00709 -> NADP+ + Shikimate  (chloroplast)
   Genes: ATSah_0_3G15620

11. SA kinase, EC 2.7.1.71
   Adenosine 5-triphosphate + Shikimate + 0.447002 prot_standard -> Adenosine 5-diphosphate + H+, proton + Shikimate 3-phosphate  (chloroplast)

12. phosphoenolpyruvate:3-phosphoshikimate 5-O-(1-carboxyvinyl)-transferase, EC 2.5.1.19
   Phosphoenolpyruvate + Shikimate 3-phosphate + 0.128914 prot_G00149 -> Orthophosphate + 5-Enolpyruvyl-shikimate-3-phosphate  (chloroplast)
   Genes: ATSah_0_1G44640

13. phosphoenolpyruvate:3-phosphoshikimate 5-O-(1-carboxyvinyl)-transferase (reversible), EC 2.5.1.19
   Orthophosphate + 5-Enolpyruvyl-shikimate-3-phosphate + 0.128914 prot_G00149 -> Phosphoenolpyruvate + Shikimate 3-phosphate  (chloroplast)
   Genes: ATSah_0_1G44640

14. phosphoenolpyruvate:3-phosphoshikimate 5-O-(1-carboxyvinyl)-transferase, EC 2.5.1.19
   Phosphoenolpyruvate + Shikimate 3-phosphate + 0.128769 prot_G00508 -> Orthophosphate + 5-Enolpyruvyl-shikimate-3-phosphate  (chloroplast)
   Genes: ATSah_0_2G45460

15. phosphoenolpyruvate:3-phosphoshikimate 5-O-(1-carboxyvinyl)-transferase (reversible), EC 2.5.1.19
   Orthophosphate + 5-Enolpyruvyl-shikimate-3-phosphate + 0.128769 prot_G00508 -> Phosphoenolpyruvate + Shikimate 3-phosphate  (chloroplast)
   Genes: ATSah_0_2G45460

16. 2-Dehydro-3-deoxy-D-arabino-heptonate 7-phosphate phosphate-lyase (cyclyzing), EC 4.2.3.4
   3-Deoxy-D-arabino-heptulosonate-7-phosphate + 0.000445233 prot_G01313 -> Orthophosphate + 3-Dehydroquinate  (chloroplast)
   Genes: ATSah_0_5G64330